1262998.0 (lanl/friendlyNets), a genome-scale metabolic model of Firmicutes bacterium CAG:102: subsystems with one or two reactions
The model file names no subsystems; reactions are grouped by the subsystem or pathway that their identifiers have in BiGG, VMH, KEGG or MetaCyc, so a group may be only a fragment of its pathway.

Biosynthesis of siderophore group nonribosomal peptides
1. Isochorismate pyruvate-hydrolase, EC 3.3.2.1
   H2O + Isochorismate → Pyruvate + 2,3-Dihydroxy-2,3-dihydrobenzoate  (cytosol)
   Genes: CCX40683.1

Lysine degradation
1. L-lysine carboxy-lyase (cadaverine-forming), EC 4.1.1.18
   L-Lysine + H+ → CO2 + Cadaverine  (cytosol)
   Genes: CCX39526.1
2. 6-Amino-2-oxohexanoate cyclation
   2-Oxo-6-aminocaproate → delta1-Piperideine-2-carboxylate + H2O + H+  (cytosol)

Glyoxylate and dicarboxylate metabolism
1. (3R)-3-Hydroxybutanoyl-CoA hydro-lyase, EC 4.2.1.55
   (R)-3-Hydroxybutanoyl-CoA ⇌ Crotonyl-CoA + H2O  (cytosol)
   Genes: CCX40439.1
2. 2-Phosphoglycolate phosphohydrolase, EC 3.1.3.18
   2-Phosphoglycolate + H2O → Glycolate + Phosphate  (cytosol)
   Genes: CCX39813.1 or CCX40744.1

S-adenosyl-L-methionine cycle I
1. S-ribosylhomocysteine lyase, EC 4.4.1.21
   S-Ribosylhomocysteine → Homocysteine + 4-5-dihydroxy-2-3-pentanedione  (cytosol)
   Genes: CCX40542.1

Pentose and glucuronate interconversions
1. ATP:D-xylulose 5-phosphotransferase, EC 2.7.1.17
   D-Lyxulose + ATP → D-Xylulose5-phosphate + ADP + H+  (cytosol)
   Genes: CCX40343.1
2. L-Arabitol:NADP+ 1-oxidoreductase, EC 1.1.1.21
   L-Lyxitol + NADP ⇌ L-Arabinose + NADPH + H+  (cytosol)
   Genes: CCX39305.1

(aminomethyl)phosphonate degradation
1. diphosphate phosphohydrolase, EC 3.6.1.1
   H2O + PPi → 2 Phosphate + H+  (cytosol)
   Genes: CCX39496.1

Taurine and hypotaurine metabolism
1. ATP:acetate phosphotransferase, EC 2.7.2.1, 2.7.2.15
   ATP + Acetate ⇌ Acetylphosphate + ADP  (cytosol)
   Genes: CCX40833.1
2. acetyl-CoA:phosphate acetyltransferase, EC 2.3.1.8
   Phosphate + Acetyl-CoA ⇌ CoA + Acetylphosphate  (cytosol)
   Genes: CCX40832.1

Fatty Acid Degradation
1. (S)-3-Hydroxybutanoyl-CoA:NAD+ oxidoreductase, EC 1.1.1.211, 1.1.1.35
   (S)-3-Hydroxybutyryl-CoA + NAD ⇌ Acetoacetyl-CoA + NADH + H+  (cytosol)
   Genes: CCX40440.1
2. (S)-3-Hydroxybutanoyl-CoA hydro-lyase, EC 4.2.1.-, 4.2.1.17, 4.2.1.55
   (S)-3-Hydroxybutyryl-CoA ⇌ H2O + Crotonyl-CoA  (cytosol)
   Genes: CCX40440.1

Phenylalanine metabolism
1. acetaldehyde:NAD+ oxidoreductase (CoA-acetylating), EC 1.2.1.10
   Acetaldehyde + NAD + CoA ⇌ NADH + Acetyl-CoA + H+  (cytosol)
   Genes: CCX40855.1 or CCX40322.1
2. L-Phenylalanine:2-oxoglutarate aminotransferase, EC 2.6.1.1, 2.6.1.5, 2.6.1.57
   2-Oxoglutarate + L-Phenylalanine ⇌ L-Glutamate + Phenylpyruvate  (cytosol)
   Genes: CCX40759.1 or CCX39641.1 or CCX40759.1 or CCX39902.1 or CCX40567.1

poly(ribitol phosphate) wall teichoic acid biosynthesis I (B. subtilis)
1. UDP-N-acetyl-D-mannosamine:N-acetyl-beta-D-glucosaminyldiphosphoundecaprenol beta-1,4-N-acetylmannosaminyltransferase, EC 2.4.1.187
   UDP-N-acetyl-D-mannosamine + Undecaprenyl diphospho N-acetyl-glucosamine ⇌ N-Acetyl-beta-D-mannosaminyl-1,4-N-acetyl-D- glucosaminyldiphosphoundecaprenol + UDP  (cytosol)
   Genes: CCX39533.1

L-lysine biosynthesis I
1. L-Aspartate-4-semialdehyde hydro-lyase (adding pyruvate and cyclizing), EC 4.2.1.52
   L-Aspartate4-semialdehyde + Pyruvate → Dihydrodipicolinate + 2 H2O + H+  (cytosol)
   Genes: CCX40216.1

Carbon fixation in photosynthetic organisms
1. Sedoheptulose 1,7-bisphosphate D-glyceraldehyde-3-phosphate-lyase, EC 4.1.2.-, 4.1.2.13
   Sedoheptulose 1,7-bisphosphate ⇌ D-Erythrose4-phosphate + Glycerone-phosphate  (cytosol)
   Genes: CCX40002.1
2. D-Fructose 6-phosphate:D-glyceraldehyde-3-phosphate glycolaldehyde transferase, EC 2.2.1.1
   D-fructose-6-phosphate + Glyceraldehyde3-phosphate ⇌ D-Xylulose5-phosphate + D-Erythrose4-phosphate  (cytosol)
   Genes: CCX39468.1

Streptomycin biosynthesis
1. dTTP:alpha-D-glucose-1-phosphate thymidylyltransferase, EC 2.7.7.24
   Glucose-1-phosphate + TTP → dTDPglucose + PPi  (cytosol)
   Genes: CCX39227.1
2. ATP:D-glucose 6-phosphotransferase, EC 2.7.1.1, 2.7.1.2
   ATP + D-Glucose → ADP + H+ + D-glucose-6-phosphate  (cytosol)
   Genes: CCX39963.1

Lipoic acid metabolism
1. ATP:lipoate adenylyltransferase, EC 2.7.7.63
   Lipoate + ATP → Lipoyl-AMP + PPi  (cytosol)
   Genes: CCX40450.1
2. ATP:lipoate adenylyltransferase, EC 2.7.7.63
   (R)-Lipoic acid + ATP → PPi + Lipoyl-AMP  (cytosol)
   Genes: CCX40450.1

rubber biosynthesis
1. Farnesyl diphosphate:Isopentenyl diphosphate farnesyl cistransferase, EC 2.5.1.-
   Farnesyldiphosphate + Isopentenyldiphosphate → trans,trans,cis-Geranylgeranyl diphosphate + PPi + H+  (cytosol)
   Genes: CCX41011.1

Butanoate metabolism
1. rxn02527, EC 1.1.1.-
   Butanal + NADH + H+ ⇌ n-Butanol + NAD  (cytosol)
   Genes: CCX40686.1
2. Acetoacetate:CoA ligase (AMP-forming), EC 6.2.1.16
   ATP + CoA + Acetoacetate → PPi + AMP + H+ + Acetoacetyl-CoA  (cytosol)
   Genes: CCX40558.1

Glutathione metabolism
1. L-cysteinylglycine dipeptidase, EC 3.4.11.1, 3.4.11.2, 3.4.11.23
   Cys-Gly + H2O ⇌ Glycine + L-Cysteine  (cytosol)
   Genes: CCX40098.1

Tyrosine metabolism
1. 4-fumarylacetoacetate fumarylhydrolase, EC 3.7.1.2
   Acetoacetate + H+ + Fumarate ⇌ Fumarylacetoacetate + H2O  (cytosol)
   Genes: CCX39389.1

adenosylcobalamin biosynthesis II (aerobic)
1. S-adenosyl-L-methionine:uroporphyrinogen-III C-methyltransferase, EC 2.1.1.107
   S-Adenosyl-L-methionine + UroporphyrinogenIII ⇌ Precorrin 1 + S-Adenosyl-homocysteine + H+  (cytosol)
   Genes: CCX40191.1
2. S-adenosyl-L-methionine:precorrin-1 C-methyltransferase, EC 2.1.1.107
   S-Adenosyl-L-methionine + Precorrin 1 ⇌ Precorrin 2 + S-Adenosyl-homocysteine  (cytosol)
   Genes: CCX40191.1

D-Alanine metabolism
1. alanine racemase, EC 5.1.1.1
   L-Alanine ⇌ D-Alanine  (cytosol)
   Genes: CCX40648.1
2. D-AlanineD-Alanine ligase (ADP-forming), EC 6.3.2.4
   ATP + 2 D-Alanine → ADP + Phosphate + H+ + Ala-Ala  (cytosol)
   Genes: CCX39422.1

superpathway of methylglyoxal degradation
1. D-lactate dehydrogenase, EC 1.1.-.-, 1.1.2.4, 1.1.5.-
   D-Lactate + Ubiquinone-8 → Pyruvate + Ubiquinol-8  (cytosol)
   Genes: CCX40130.1

acetoin degradation
1. acetyl-CoA:acetoin O-acetyltransferase, EC 2.3.1.190
   ACTN + NAD + CoA ⇌ NADH + Acetyl-CoA + H+ + Acetaldehyde  (cytosol)
   Genes: CCX40454.1

ophiobolin F biosynthesis
1. geranylgeranyl-diphosphate:isopentenyl-diphosphate transtransferase, EC 2.5.1.81
   Geranylgeranyl diphosphate + Isopentenyldiphosphate → pendp + PPi + H+  (cytosol)
   Genes: CCX39408.1

Sulfur metabolism
1. adenosine 3',5'-bisphosphate,sulfite:oxidized-thioredoxin oxidoreductase (3'-phosphoadenosine-5'-phosphosulfate -forming), EC 1.8.4.8
   3-phosphoadenylylsulfate + trdrd → Adenosine 3-5-bisphosphate + H+ + Sulfite + trdox  (cytosol)
   Genes: CCX39424.1
2. rxn40040_c0
   5 H2O + 8 Cytochrome c3+ + H2S2O3 → 2 Sulfate + 11 H+ + 8 Cytochrome c2+  (cytosol)

enterobacterial common antigen biosynthesis
1. UDP-N-acetyl-D-glucosamine:undecaprenyl-phosphate N-acetyl-D-glucosamine phosphotransferase, EC 2.7.8.33
   UDP-N-acetylglucosamine + Undecaprenylphosphate ⇌ UMP + Undecaprenyl diphospho N-acetyl-glucosamine  (cytosol)
   Genes: CCX39577.1

Benzoate degradation
1. 4-Carboxymuconolactone carboxy-lyase, EC 4.1.1.44
   4-Carboxymuconolactone + H+ → 3-oxoadipate-enol-lactone + CO2  (cytosol)
   Genes: CCX39876.1

L-methionine salvage from L-homocysteine
1. S-methylmethionine homocysteine transmethylase, EC 2.1.1.10
   S-Methyl-L-methionine + Homocysteine ⇌ 2 L-Methionine + H+  (cytosol)
   Genes: CCX40907.1

long-chain fatty acid activation
1. acyl-coenzyme A ligase, EC 6.2.1.3
   ocdca + ATP + CoA → strcoa + PPi + AMP + H+  (cytosol)
   Genes: CCX40558.1
2. acyl-coenzyme A ligase, EC 6.2.1.3
   Myristic acid + ATP + CoA → Myristoyl-CoA + PPi + AMP + H+  (cytosol)
   Genes: CCX40558.1

Lipopolysaccharide biosynthesis
1. (R)-3-Hydroxytetradecanoly-[acyl-carrier-protein]:UDP-N-acetyl-glucosamine 3-O-(3-hydroxytetradecanoyl)transferase, EC 2.3.1.129
   UDP-N-acetylglucosamine + H+ + HMA → UDP-3-O-(beta-hydroxymyristoyl)-N-acetylglucosamine + ACP  (cytosol)
   Genes: CCX40837.1

9-decynoate biosynthesis
1. acyl-[acyl-carrier-protein] synthetase  (n-C10:0), EC 6.2.1.20
   Decanoate + ATP + ACP → PPi + AMP + H+ + Decanoyl-ACP  (cytosol)
   Genes: CCX40837.1

sedoheptulose bisphosphate bypass
1. ATP:Sedoheptulose 7-phosphate 1-phosphotransferase, EC 2.7.1.11
   ATP + Sedoheptulose7-phosphate → ADP + H+ + Sedoheptulose 1,7-bisphosphate  (cytosol)
   Genes: CCX40335.1

thiamine diphosphate biosynthesis I (E. coli)
1. thiamin phosphate synthase, EC 2.5.1.3
   (2R,5Z)-4-methyl-5-[2-(phosphonatooxy)ethylidene]-2,5-dihydro-1,3-thiazole-2-carboxylate + 2 H+ + 4-Amino-2-methyl-5-diphosphomethylpyrimidine → CO2 + PPi + Thiamine phosphate  (cytosol)
   Genes: CCX40047.1

base-degraded thiamine salvage
1. 4-amino-5-aminomethyl-2-methylpyrimidine aminohydrolase, EC 3.5.99.2
   (4-amino-2-methylpyrimidin-5-yl)methanaminium + H2O + H+ ⇌ NH3 + Toxopyrimidine  (cytosol)
   Genes: CCX39449.1

thiazole biosynthesis II (aerobic bacteria)
1. ATP:[ThiS] adenylyltransferase, EC 2.7.7.73, 2.7.7.M15
   Adenylated-ThiS-Proteins + PPi → ATP + C-terminal Gly-Gly residue  (cytosol)
   Genes: CCX40849.1
2. thiazole synthase, EC 2.8.1.10
   C-terminal Gly-Gly residue + 2 H2O + H+ + (2R,5Z)-4-methyl-5-[2-(phosphonatooxy)ethylidene]-2,5-dihydro-1,3-thiazole-2-carboxylate → Iminoglycine + C-terminal Gly-NH-CH(2)-C(O)SH residue + 1-deoxy-D-xylulose5-phosphate  (cytosol)
   Genes: CCX40850.1

thiazole biosynthesis I (facultative anaerobic bacteria)
1. rxn42709_c0, EC 4.1.99.19
   NADPH + S-Adenosyl-L-methionine + L-Tyrosine ⇌ p-Cresol + NADP + L-Methionine + 5'-Deoxyadenosine + Iminoglycine  (cytosol)
   Genes: CCX40851.1

pyruvate fermentation to acetate and lactate I
1. pyruvate:NAD+ 2-oxidoreductase (CoA-acetylating), EC 1.2.1.-, 1.2.1.M10, 1.2.4.1
   NAD + CoA + Pyruvate → NADH + CO2 + Acetyl-CoA  (cytosol)
   Genes: CCX40453.1 or CCX40452.1

methylerythritol phosphate pathway I
1. rxn43581_c0, EC 1.17.7.3
   1-Hydroxy-2-methyl-2-butenyl 4-diphosphate + Oxidized-flavodoxins + H2O ⇌ Reduced-flavodoxins + 2 H+ + 2-C-methyl-D-erythritol2-4-cyclodiphosphate  (cytosol)
   Genes: CCX41007.1

glycogen degradation I
1. maltodextrin phosphorylase, EC 2.4.1.1
   Phosphate + Maltotetraose → Glucose-1-phosphate + Amylotriose  (cytosol)
   Genes: CCX39202.1

Tryptophan metabolism
1. rxn02989
   2-Amino-3-carboxymuconate semialdehyde → H2O + Quinolinate  (cytosol)

L-lysine degradation VII
1. RXN-8243
   H2O2 + 2-Oxo-6-aminocaproate → 5-Aminopentanoate + H2O + CO2  (cytosol)

trehalose biosynthesis I
1. UDPglucose:D-glucose-6-phosphate 1-alpha-D-glucosyltransferase, EC 2.4.1.15
   UDP + Trehalose 6-phosphate → UDP-glucose + D-glucose-6-phosphate  (cytosol)

pyridoxal 5'-phosphate biosynthesis II
1. pyridoxal 5'-phosphate synthase (glutamine hydrolyzing), EC 4.3.3.6
   L-Glutamine + ribose-5-phosphate + Glyceraldehyde3-phosphate → 3 H2O + Phosphate + Pyridoxal phosphate + L-Glutamate + H+  (cytosol)

ATP biosynthesis
1. coupling factors (F0, F1 and CF1), EC 3.6.3.14, 7.1.2.2
   ADP [cytosol] + Phosphate [cytosol] + 4 H+ [extracellular space] → H2O [cytosol] + ATP [cytosol] + 3 H+ [cytosol]